Lactobacillus paracasei subsp. paracasei Lpp122 (Tjmoutinho/Lactobacillus): One carbon pool by folate
Organism: Lacticaseibacillus paracasei subsp. paracasei Lpp122
11 reactions and 7 genes.
The model file names no subsystems; reactions are grouped by the subsystem or pathway that their identifiers have in BiGG, VMH, KEGG or MetaCyc, so a group may be only a fragment of its pathway.

1. 5-methyltetrahydrofolate:NADP+ oxidoreductase, EC 1.5.1.20
   NADP + 5-Methyltetrahydrofolate ⇌ NADPH + H+ + 5-10-Methylenetetrahydrofolate  (cytosol)
   Genes: 1256218_._3_._peg_._680

2. 5,10-methylenetetrahydrofolate:NADP+ oxidoreductase, EC 1.5.1.5
   NADP + 5-10-Methylenetetrahydrofolate ⇌ NADPH + 5-10-Methenyltetrahydrofolate  (cytosol)
   Genes: 1256218_._3_._peg_._82 and 1256218_._3_._peg_._82

3. 5,10-Methenyltetrahydrofolate 5-hydrolase(decyclizing), EC 3.5.4.9
   H2O + 5-10-Methenyltetrahydrofolate ⇌ H+ + 10-Formyltetrahydrofolate  (cytosol)
   Genes: 1256218_._3_._peg_._225 or (1256218_._3_._peg_._82 and 1256218_._3_._peg_._82)

4. Formate:tetrahydrofolate ligase (ADP-forming), EC 6.3.4.3
   ATP + Formate + Tetrahydrofolate ⇌ ADP + Phosphate + 10-Formyltetrahydrofolate  (cytosol)
   Genes: 1256218_._3_._peg_._225

5. rxn03005, EC 2.1.2.2
   2 H+ + Tetrahydrofolate + N-Formyl-GAR ⇌ H2O + 5-10-Methenyltetrahydrofolate + GAR  (cytosol)
   Genes: 1256218_._3_._peg_._190

6. S-Aminomethyldihydrolipoylprotein:(6S)-tetrahydrofolate aminomethyltransferase (ammonia-forming), EC 2.1.2.10
   H2O + 5-10-Methenyltetrahydrofolate ⇌ H+ + 5-Formyltetrahydrofolate  (cytosol)
   Genes: 1256218_._3_._peg_._190

7. 5-Formyltetrahydrofolate:L-glutamate N-formiminotransferase, EC 2.1.2.5
   L-Glutamate + 5-Formyltetrahydrofolate ⇌ H+ + Tetrahydrofolate + N-Formyl-L-glutamate  (cytosol)
   Genes: 1256218_._3_._peg_._68

8. 5,6,7,8-Tetrahydrofolate:NADP+ oxidoreductase, EC 1.5.1.3
   NADP + Tetrahydrofolate ⇌ NADPH + H+ + Dihydrofolate  (cytosol)
   Genes: 1256218_._3_._peg_._300

9. Dihydrofolate:NADP+ oxidoreductase, EC 1.5.1.3
   NADP + Dihydrofolate ⇌ NADPH + H+ + Folate  (cytosol)
   Genes: 1256218_._3_._peg_._300

10. 5-Formyltetrahydrofolate cyclo-ligase (ADP-forming), EC 6.3.3.2
   ATP + 5-Formyltetrahydrofolate → ADP + Phosphate + 5-10-Methenyltetrahydrofolate  (cytosol)
   Genes: 1256218_._3_._peg_._1942

11. 5-methyltetrahydrofolate:NAD+ oxidoreductase, EC 1.5.1.20
   NAD + 5-Methyltetrahydrofolate ⇌ NADH + H+ + 5-10-Methylenetetrahydrofolate  (cytosol)
   Genes: 1256218_._3_._peg_._680

Genes: 1256218_._3_._peg_._680, 1256218_._3_._peg_._82, 1256218_._3_._peg_._68, 1256218_._3_._peg_._225, 1256218_._3_._peg_._1942, 1256218_._3_._peg_._190, 1256218_._3_._peg_._300